Pathway: Homologous recombination - Bacillus subtilis subsp. spizizenii W23
KEGG pathway bss03440
Organism: Bacillus subtilis subsp. spizizenii W23 (Prokaryotes > Bacteria > Bacilli > Bacillus)
The steps and any description are KEGG's general ones. This genome's genes are matched to them by orthology.
Class: Genetic Information Processing > Replication and repair

## Genes
- recJ (BSUW23_13370): putative single-strand DNA-specific exonuclease [K07462; EC 3.1.-.-]
- ssbB (BSUW23_17870): single-strand binding protein [K03111]
- ssbA (BSUW23_20370): single-strand DNA-binding protein [K03111]
- recF (BSUW23_00025): recombination protein F [K03629]
- recO (BSUW23_12525): DNA double strand break repair and homologous recombination factor [K03584]
- recR (BSUW23_00110): recombination protein RecR [K06187]
- recA (BSUW23_08710): multifunctional SOS repair factor [K03553]
- polA (BSUW23_14140): DNA polymerase I [K02335; EC 2.7.7.7]
- ruvA (BSUW23_13435): Holliday junction DNA helicase [K03550]
- ruvB (BSUW23_13430): Holliday junction DNA helicase, ATP-dependent component [K03551; EC 5.6.2.4]
- recG (BSUW23_08165): branch migrating ATP-dependent DNA helicase involved in DNA recombination and repair [K03655; EC 5.6.2.4]
- yrrC (BSUW23_13285): putative exonuclease with DNA/RNA helicase motif [K03581; EC 3.1.11.5]
- dnaE (BSUW23_14210): DNA polymerase III, alpha subunit [K02337; EC 2.7.7.7]
- polC (BSUW23_08540): DNA polymerase III (alpha subunit) [K03763; EC 2.7.7.7]
- dnaN (BSUW23_00015): DNA polymerase III subunit beta [K02338; EC 2.7.7.7]
- dnaX (BSUW23_00100): DNA polymerase III subunits gamma and tau [K02343; EC 2.7.7.7]
- holA (BSUW23_12670): DNA polymerase III subunit delta [K02340; EC 2.7.7.7]
- holB (BSUW23_00160): DNA polymerase III subunit delta' [K02341; EC 2.7.7.7]
- priA (BSUW23_08085): primosomal replication factor Y (primosomal protein N') [K04066; EC 5.6.2.4]
